One subsystem of 2702.168 (emmamglass/ProbioticsAndWomensHealth), a genome-scale metabolic model of Gardnerella vaginalis: 4 reactions and 4 genes.
The model file names no subsystems; reactions are grouped by the subsystem or pathway that their identifiers have in BiGG, VMH, KEGG or MetaCyc, so a group may be only a fragment of its pathway.
Identifiers like ptt:VY86_02615 are KEGG genes, often of other species, which seem to stand in for this genome's matching genes.

reaction | equation | compartment | EC | gene rule | PMID
Glyoxalase Ii | (R)-S-Lactoylglutathione + H2O <-> GSH + D-Lactate + H+ | cytosol | 3.1.2.6 | ptt:VY86_02615 | -
Pyruvate Formate Lyase | Pyruvate + CoA <-> Formate + Acetyl-CoA | cytosol | 2.3.1.54 | gvg:HMPREF0421_20633 | -
NTP:pyruvate O2-phosphotransferase | NTP + Pyruvate <-> NDP + Phosphoenolpyruvate + H+ | cytosol | 2.7.1.40 | gvg:HMPREF0421_20976 | -
Phosphoenolpyruvate Carboxylase | Phosphoenolpyruvate + H2O + CO2 <-> Oxaloacetate + Phosphate + H+ | cytosol | 4.1.1.31 | gvh:HMPREF9231_0029 | -

Genes: gvh:HMPREF9231_0029, ptt:VY86_02615, gvg:HMPREF0421_20633, gvg:HMPREF0421_20976

Subsystem: Pyruvate metabolism